A KEGG organism pathway
Organism: Acinetobacter lactucae (Prokaryotes > Bacteria > other Gammaproteobacteria > Acinetobacter) (part 3 of 8)
Projected from a reference pathway through KEGG orthologs, so not all of it need apply to this organism.

Reaction sequence 23
6. Hypoxanthine <=> Xanthine. Hypoxanthine + NAD+ + H2O <=> Xanthine + NADH + H+ (R01768, EC 1.17.1.4). Catalysed by xanthine dehydrogenase small subunit: OTEC02_05455; xanthine dehydrogenase large subunit: OTEC02_05460.
7. Xanthine <=> Urate. Reaction R02103 (OTEC02_05455, OTEC02_05460), as in step 1 of reaction sequence 21.

Reaction sequence 24
1. L-Glutamate <=> N-Acetyl-L-glutamate. Acetyl-CoA + L-Glutamate <=> CoA + N-Acetyl-L-glutamate (R00259, EC 2.3.1.1). Catalysed by glutamate N-acetyltransferase / amino-acid N-acetyltransferase: OTEC02_15480; amino-acid N-acetyltransferase: OTEC02_18625.
2. N-Acetyl-L-glutamate <=> N-Acetyl-L-glutamate 5-phosphate. ATP + N-Acetyl-L-glutamate <=> ADP + N-Acetyl-L-glutamate 5-phosphate (R02649, EC 2.7.2.8). Catalysed by acetylglutamate kinase: OTEC02_14510.
3. N-Acetyl-L-glutamate 5-phosphate <=> N-Acetyl-L-glutamate 5-semialdehyde. N-Acetyl-L-glutamate 5-semialdehyde + Orthophosphate + NADP+ <=> N-Acetyl-L-glutamate 5-phosphate + NADPH + H+ (R03443, EC 1.2.1.38). Catalysed by N-acetyl-gamma-glutamyl-phosphate reductase: OTEC02_07915.
4. N-Acetyl-L-glutamate 5-semialdehyde <=> N-Acetylornithine. N-Acetylornithine + 2-Oxoglutarate <=> N-Acetyl-L-glutamate 5-semialdehyde + L-Glutamate (R02283, EC 2.6.1.11). Catalysed by acetylornithine/N-succinyldiaminopimelate aminotransferase: OTEC02_07785.
5. N-Acetylornithine <=> L-Ornithine. N-Acetylornithine + L-Glutamate <=> L-Ornithine + N-Acetyl-L-glutamate (R02282, EC 2.3.1.35). Catalysed by glutamate N-acetyltransferase / amino-acid N-acetyltransferase: OTEC02_15480.

Reaction sequence 25
1. IMP <=> Xanthosine 5'-phosphate. IMP + NAD+ + H2O <=> Xanthosine 5'-phosphate + NADH + H+ (R01130, EC 1.1.1.205). Catalysed by IMP dehydrogenase: OTEC02_00815.
2. Xanthosine 5'-phosphate <=> GMP. ATP + Xanthosine 5'-phosphate + Ammonia <=> AMP + Diphosphate + GMP (R01230, EC 6.3.5.2). Catalysed by GMP synthase (glutamine-hydrolysing): OTEC02_06840, OTEC02_18060. Alternatively: ATP + Xanthosine 5'-phosphate + L-Glutamine + H2O <=> AMP + Diphosphate + GMP + L-Glutamate (R01231, EC 6.3.5.2). Catalysed by GMP synthase (glutamine-hydrolysing): OTEC02_06840, OTEC02_18060.
3. GMP <=> GDP. ATP + GMP <=> ADP + GDP (R00332, EC 2.7.4.8). Catalysed by guanylate kinase: OTEC02_01625.
4. GDP <=> GTP. ATP + GDP <=> ADP + GTP (R00330, EC 2.7.4.6). Catalysed by nucleoside-diphosphate kinase: OTEC02_16260.

Reaction sequence 26
1. UMP <=> UDP. ATP + UMP <=> ADP + UDP (R00158, EC 2.7.4.22). Catalysed by uridylate kinase: OTEC02_07565.
2. UDP <=> UTP. ATP + UDP <=> ADP + UTP (R00156, EC 2.7.4.6). Catalysed by nucleoside-diphosphate kinase: OTEC02_16260.
3. UTP <=> CTP. ATP + UTP + Ammonia <=> ADP + Orthophosphate + CTP (R00571, EC 6.3.4.2). Catalysed by CTP synthase: pyrG (OTEC02_07985). Alternatively: ATP + UTP + L-Glutamine + H2O <=> ADP + Orthophosphate + CTP + L-Glutamate (R00573, EC 6.3.4.2). Catalysed by CTP synthase: pyrG.
4. CTP <=> CDP. ATP + CDP <=> ADP + CTP (R00570, EC 2.7.4.6). Catalysed by nucleoside-diphosphate kinase: OTEC02_16260.

Reaction sequence 27
1. D-Fructose 6-phosphate + D-Glyceraldehyde 3-phosphate <=> D-Erythrose 4-phosphate + D-Xylulose 5-phosphate (R01067, EC 2.2.1.1). Catalysed by transketolase: OTEC02_10515, OTEC02_14020, OTEC02_14025.
2. D-Erythrose 4-phosphate + D-Fructose 6-phosphate <=> Sedoheptulose 7-phosphate + D-Glyceraldehyde 3-phosphate. Sedoheptulose 7-phosphate + D-Glyceraldehyde 3-phosphate <=> D-Erythrose 4-phosphate + D-Fructose 6-phosphate (R08575, EC 2.2.1.2). Catalysed by transaldolase: OTEC02_07145.
3. Sedoheptulose 7-phosphate + D-Glyceraldehyde 3-phosphate <=> D-Ribose 5-phosphate + D-Xylulose 5-phosphate (R01641, EC 2.2.1.1). Catalysed by transketolase: OTEC02_10515, OTEC02_14020, OTEC02_14025.
4. D-Xylulose 5-phosphate <=> D-Ribulose 5-phosphate. D-Ribulose 5-phosphate <=> D-Xylulose 5-phosphate (R01529, EC 5.1.3.1). Catalysed by ribulose-phosphate 3-epimerase: OTEC02_15520.
5. D-Ribulose 5-phosphate <=> D-Ribose 5-phosphate. D-Ribose 5-phosphate <=> D-Ribulose 5-phosphate (R01056, EC 5.3.1.6). Catalysed by ribose 5-phosphate isomerase A: OTEC02_07900.

Reaction sequence 28
1. Pantothenate <=> D-4'-Phosphopantothenate. ATP + Pantothenate <=> ADP + D-4'-Phosphopantothenate (R03018, EC 2.7.1.33). Catalysed by type III pantothenate kinase: OTEC02_14965.
2. D-4'-Phosphopantothenate <=> (R)-4'-Phosphopantothenoyl-L-cysteine. CTP + D-4'-Phosphopantothenate + L-Cysteine <=> CMP + Diphosphate + (R)-4'-Phosphopantothenoyl-L-cysteine (R04231, EC 6.3.2.5). Catalysed by phosphopantothenoylcysteine decarboxylase / phosphopantothenate---cysteine ligase: OTEC02_02720.
3. (R)-4'-Phosphopantothenoyl-L-cysteine <=> Pantetheine 4'-phosphate. (R)-4'-Phosphopantothenoyl-L-cysteine <=> Pantetheine 4'-phosphate + CO2 (R03269, EC 4.1.1.36). Catalysed by phosphopantothenoylcysteine decarboxylase / phosphopantothenate---cysteine ligase: OTEC02_02720.
4. Pantetheine 4'-phosphate <=> Dephospho-CoA. ATP + Pantetheine 4'-phosphate <=> Diphosphate + Dephospho-CoA (R03035, EC 2.7.7.3). Catalysed by pantetheine-phosphate adenylyltransferase: OTEC02_14715.
5. Dephospho-CoA <=> CoA. ATP + Dephospho-CoA <=> ADP + CoA (R00130, EC 2.7.1.24). Catalysed by dephospho-CoA kinase: OTEC02_17130.

Reaction sequence 29
1. Pimeloyl-[acyl-carrier protein] <=> 8-Amino-7-oxononanoate. Pimeloyl-[acyl-carrier protein] + L-Alanine <=> 8-Amino-7-oxononanoate + Acyl-carrier protein + CO2 (R10124, EC 2.3.1.47). Catalysed by 8-amino-7-oxononanoate synthase: OTEC02_14900.
2. New starting compound: Pimeloyl-CoA <=> 8-Amino-7-oxononanoate. Pimeloyl-CoA + L-Alanine <=> 8-Amino-7-oxononanoate + CoA + CO2 (R03210, EC 2.3.1.47). Catalysed by 8-amino-7-oxononanoate synthase: OTEC02_14900.
3. 8-Amino-7-oxononanoate <=> 7,8-Diaminononanoate. S-Adenosyl-L-methionine + 8-Amino-7-oxononanoate <=> S-Adenosyl-4-methylthio-2-oxobutanoate + 7,8-Diaminononanoate (R03231, EC 2.6.1.62). Catalysed by adenosylmethionine---8-amino-7-oxononanoate aminotransferase: OTEC02_14905.
4. 7,8-Diaminononanoate <=> Dethiobiotin. ATP + 7,8-Diaminononanoate + CO2 <=> ADP + Orthophosphate + Dethiobiotin (R03182, EC 6.3.3.3). Catalysed by dethiobiotin synthetase: OTEC02_14890.
5. Dethiobiotin <=> Biotin. Dethiobiotin + Sulfur donor + 2 S-Adenosyl-L-methionine + 2 e- + 2 H+ <=> Biotin + 2 L-Methionine + 2 5'-Deoxyadenosine (R01078, EC 2.8.1.6). Catalysed by biotin synthase: OTEC02_10570.

Reaction sequence 30
1. L-Arginine <=> N2-Succinyl-L-arginine. Succinyl-CoA + L-Arginine <=> CoA + N2-Succinyl-L-arginine (R00832, EC 2.3.1.109). Catalysed by arginine N-succinyltransferase: OTEC02_01820, OTEC02_13465.
2. N2-Succinyl-L-arginine <=> N2-Succinyl-L-ornithine. N2-Succinyl-L-arginine + 2 H2O <=> N2-Succinyl-L-ornithine + CO2 + 2 Ammonia (R04189, EC 3.5.3.23). Catalysed by succinylarginine dihydrolase: OTEC02_01830.
3. N2-Succinyl-L-ornithine <=> N-Succinyl-L-glutamate 5-semialdehyde. N2-Succinyl-L-ornithine + 2-Oxoglutarate <=> N-Succinyl-L-glutamate 5-semialdehyde + L-Glutamate (R04217, EC 2.6.1.81). Catalysed by succinylornithine aminotransferase: OTEC02_01815, OTEC02_13470.
4. N-Succinyl-L-glutamate 5-semialdehyde <=> N-Succinyl-L-glutamate. N-Succinyl-L-glutamate 5-semialdehyde + NAD+ + H2O <=> N-Succinyl-L-glutamate + NADH + H+ (R05049, EC 1.2.1.71). Catalysed by succinylglutamic semialdehyde dehydrogenase: OTEC02_01825.
5. N-Succinyl-L-glutamate <=> L-Glutamate. N-Succinyl-L-glutamate + H2O <=> L-Glutamate + Succinate (R00411, EC 3.5.1.96). Catalysed by succinylglutamate desuccinylase: OTEC02_01835.

Reaction sequence 31
1. IMP <=> N6-(1,2-Dicarboxyethyl)-AMP. GTP + IMP + L-Aspartate <=> GDP + Orthophosphate + N6-(1,2-Dicarboxyethyl)-AMP (R01135, EC 6.3.4.4). Catalysed by adenylosuccinate synthase: OTEC02_13180.
2. N6-(1,2-Dicarboxyethyl)-AMP <=> AMP. N6-(1,2-Dicarboxyethyl)-AMP <=> Fumarate + AMP (R01083, EC 4.3.2.2). Catalysed by adenylosuccinate lyase: OTEC02_05175.
3. AMP <=> ADP. ATP + AMP <=> 2 ADP (R00127, EC 2.7.4.3). Catalysed by adenylate kinase: OTEC02_13765.
4. ADP <=> ATP. ATP + NDP <=> ADP + Nucleoside triphosphate (R00331, EC 2.7.4.6). Catalysed by nucleoside-diphosphate kinase: OTEC02_16260.

Reaction sequence 32
1. D-Ribulose 5-phosphate <=> D-Arabinose 5-phosphate. D-Arabinose 5-phosphate <=> D-Ribulose 5-phosphate (R01530, EC 5.3.1.13). Catalysed by arabinose-5-phosphate isomerase: OTEC02_12400.
2. D-Arabinose 5-phosphate <=> 3-Deoxy-D-manno-octulosonate 8-phosphate. 3-Deoxy-D-manno-octulosonate 8-phosphate + Orthophosphate <=> Phosphoenolpyruvate + D-Arabinose 5-phosphate + H2O (R03254, EC 2.5.1.55). Catalysed by 2-dehydro-3-deoxyphosphooctonate aldolase (KDO 8-P synthase): OTEC02_07990.
3. 3-Deoxy-D-manno-octulosonate 8-phosphate <=> 3-Deoxy-D-manno-octulosonate. 3-Deoxy-D-manno-octulosonate 8-phosphate + H2O <=> 3-Deoxy-D-manno-octulosonate + Orthophosphate (R03350, EC 3.1.3.45). Catalysed by 3-deoxy-D-manno-octulosonate 8-phosphate phosphatase (KDO 8-P phosphatase): OTEC02_12395.
4. 3-Deoxy-D-manno-octulosonate <=> CMP-3-deoxy-D-manno-octulosonate. CTP + 3-Deoxy-D-manno-octulosonate <=> Diphosphate + CMP-3-deoxy-D-manno-octulosonate (R03351, EC 2.7.7.38). Catalysed by 3-deoxy-manno-octulosonate cytidylyltransferase (CMP-KDO synthetase): OTEC02_10325.

Reaction sequence 33 (genes listed for only part of it)
1. L-Histidine <=> Urocanate. L-Histidine <=> Urocanate + Ammonia (R01168, EC 4.3.1.3). Catalysed by histidine ammonia-lyase: OTEC02_00395, OTEC02_16175.
2. Urocanate <=> 4-Imidazolone-5-propanoate. 4-Imidazolone-5-propanoate <=> Urocanate + H2O (R02914, EC 4.2.1.49). Catalysed by urocanate hydratase: OTEC02_00390.
3. 4-Imidazolone-5-propanoate <=> N-Formimino-L-glutamate. 4-Imidazolone-5-propanoate + H2O <=> N-Formimino-L-glutamate (R02288, EC 3.5.2.7). Catalysed by imidazolonepropionase: OTEC02_00405.
4. N-Formimino-L-glutamate <=> N-Formyl-L-glutamate. Reaction R02286. No gene is listed for this step.
5. N-Formyl-L-glutamate <=> L-Glutamate. Reaction R00525. No gene is listed for this step.
* Alternative to steps 4-5: N-Formimino-L-glutamate <=> L-Glutamate. N-Formimino-L-glutamate + H2O <=> L-Glutamate + Formamide (R02285, EC 3.5.3.8). Catalysed by formiminoglutamase: OTEC02_00410.

Reaction sequence 34
1. Catechol <=> cis,cis-Muconate. Catechol + Oxygen <=> cis,cis-Muconate (R00817, EC 1.13.11.1). Catalysed by catechol 1,2-dioxygenase: OTEC02_08250.
2. cis,cis-Muconate <=> (S)-5-Oxo-2,5-dihydrofuran-2-acetate (R06989, EC 5.5.1.1). Catalysed by muconate cycloisomerase: OTEC02_08260.
3. (S)-5-Oxo-2,5-dihydrofuran-2-acetate <=> 2-Oxo-2,3-dihydrofuran-5-acetate (R06990, EC 5.3.3.4). Catalysed by muconolactone D-isomerase: OTEC02_08255.
4. 2-Oxo-2,3-dihydrofuran-5-acetate <=> 3-Oxoadipate. 2-Oxo-2,3-dihydrofuran-5-acetate + H2O <=> 3-Oxoadipate (R02991, EC 3.1.1.24). Catalysed by 3-oxoadipate enol-lactonase: OTEC02_08045, OTEC02_08230.

Reaction sequence 35
1. 3-Methyl-2-oxobutanoic acid + Acetyl-CoA <=> alpha-Isopropylmalate. alpha-Isopropylmalate + CoA <=> Acetyl-CoA + 3-Methyl-2-oxobutanoic acid + H2O (R01213, EC 2.3.3.13). Catalysed by 2-isopropylmalate synthase: OTEC02_16385.
2. alpha-Isopropylmalate => (2R,3S)-3-Isopropylmalate. alpha-Isopropylmalate <=> 2-Isopropylmaleate + H2O (R03968, EC 4.2.1.33). Catalysed by 3-isopropylmalate/(R)-2-methylmalate dehydratase large subunit: OTEC02_16675; 3-isopropylmalate/(R)-2-methylmalate dehydratase small subunit: OTEC02_16670. Then: (2R,3S)-3-Isopropylmalate <=> 2-Isopropylmaleate + H2O (R04001, EC 4.2.1.33). Catalysed by 3-isopropylmalate/(R)-2-methylmalate dehydratase large subunit: OTEC02_16675; 3-isopropylmalate/(R)-2-methylmalate dehydratase small subunit: OTEC02_16670.
3. (2R,3S)-3-Isopropylmalate <=> 4-Methyl-2-oxopentanoate. (2R,3S)-3-Isopropylmalate + NAD+ <=> (2S)-2-Isopropyl-3-oxosuccinate + NADH + H+ (R04426, EC 1.1.1.85). Catalysed by 3-isopropylmalate dehydrogenase: OTEC02_16660. Then: 4-Methyl-2-oxopentanoate + CO2 <=> (2S)-2-Isopropyl-3-oxosuccinate (R01652). Non-enzymatic.

Reaction sequence 36
1. Octanoyl-[acp] <=> [Lipoyl-carrier protein E2]-N6-octanoyl-L-lysine. Octanoyl-[acp] + Lipoyl-carrier protein E2 <=> [Lipoyl-carrier protein E2]-N6-octanoyl-L-lysine + Acyl-carrier protein (R12427, EC 2.3.1.181). Catalysed by lipoyl(octanoyl) transferase: OTEC02_03885.
2. [Lipoyl-carrier protein E2]-N6-octanoyl-L-lysine <=> Enzyme N6-(dihydrolipoyl)lysine. [Lipoyl-carrier protein E2]-N6-octanoyl-L-lysine + [Fe-S] cluster scaffold protein carrying a [4Fe-4S]2+ cluster + 2 S-Adenosyl-L-methionine + 2 Reduced [2Fe-2S] ferredoxin + 8 H+ <=> Enzyme N6-(dihydrolipoyl)lysine + [Fe-S] cluster scaffold protein + 2 Hydrogen sulfide + 4 Fe2+ + 2 L-Methionine + 2 5'-Deoxyadenosine + 2 Oxidized [2Fe-2S] ferredoxin (R12423, EC 2.8.1.8). Catalysed by lipoyl synthase: OTEC02_05610, OTEC02_09780.
3. From the substrate of step 1: Octanoyl-[acp] <=> [Glycine cleavage system H]-N6-octanoyl-L-lysine. Octanoyl-[acp] + Glycine cleavage system H <=> [Glycine cleavage system H]-N6-octanoyl-L-lysine + Acyl-carrier protein (R12428, EC 2.3.1.181). Catalysed by lipoyl(octanoyl) transferase: OTEC02_03885.
4. [Glycine cleavage system H]-N6-octanoyl-L-lysine <=> Dihydrolipoylprotein. [Glycine cleavage system H]-N6-octanoyl-L-lysine + [Fe-S] cluster scaffold protein carrying a [4Fe-4S]2+ cluster + 2 S-Adenosyl-L-methionine + 2 Reduced [2Fe-2S] ferredoxin + 8 H+ <=> Dihydrolipoylprotein + [Fe-S] cluster scaffold protein + 2 Hydrogen sulfide + 4 Fe2+ + 2 L-Methionine + 2 5'-Deoxyadenosine + 2 Oxidized [2Fe-2S] ferredoxin (R12424, EC 2.8.1.8). Catalysed by lipoyl synthase: OTEC02_05610, OTEC02_09780.

Reaction sequence 37
1. GMP <=> Guanosine. GMP + H2O <=> Guanosine + Orthophosphate (R01227, EC 3.1.3.5, 3.1.3.-). Catalysed by 5'-nucleotidase: OTEC02_09455; 5'/3'-nucleotidase: OTEC02_05215; GMP/IMP 5'-nucleotidase: OTEC02_07645.
2. Guanosine <=> Guanine. Guanosine + Orthophosphate <=> Guanine + alpha-D-Ribose 1-phosphate (R02147, EC 2.4.2.1). Catalysed by purine-nucleoside/S-methyl-5'-thioadenosine phosphorylase / adenosine deaminase: OTEC02_14730; purine/pyrimidine-nucleoside phosphorylase: OTEC02_17145.
3. Guanine <=> Xanthine. Guanine + H2O <=> Xanthine + Ammonia (R01676, EC 3.5.4.3). Catalysed by guanine deaminase: OTEC02_11800, OTEC02_18840.
4. Xanthine <=> Urate. Reaction R02103 (OTEC02_05455, OTEC02_05460), as in step 1 of reaction sequence 21.

Reaction sequence 38
1. 5-(2-Hydroxyethyl)-4-methylthiazole <=> 4-Methyl-5-(2-phosphooxyethyl)thiazole. ATP + 5-(2-Hydroxyethyl)-4-methylthiazole <=> ADP + 4-Methyl-5-(2-phosphooxyethyl)thiazole (R04448, EC 2.7.1.50). Catalysed by hydroxyethylthiazole kinase: OTEC02_06900.
2. New starting compound: 4-Amino-5-hydroxymethyl-2-methylpyrimidine <=> 4-Amino-2-methyl-5-(phosphooxymethyl)pyrimidine. ATP + 4-Amino-5-hydroxymethyl-2-methylpyrimidine <=> ADP + 4-Amino-2-methyl-5-(phosphooxymethyl)pyrimidine (R03471, EC 2.7.1.49). Catalysed by hydroxymethylpyrimidine/phosphomethylpyrimidine kinase: OTEC02_14830.
3. 4-Amino-2-methyl-5-(phosphooxymethyl)pyrimidine <=> 4-Amino-5-hydroxymethyl-2-methylpyrimidine diphosphate. ATP + 4-Amino-2-methyl-5-(phosphooxymethyl)pyrimidine <=> ADP + 4-Amino-5-hydroxymethyl-2-methylpyrimidine diphosphate (R04509, EC 2.7.4.7). Catalysed by hydroxymethylpyrimidine/phosphomethylpyrimidine kinase: OTEC02_14830.
4. 4-Amino-5-hydroxymethyl-2-methylpyrimidine diphosphate + 4-Methyl-5-(2-phosphooxyethyl)thiazole <=> Thiamin monophosphate. 4-Amino-5-hydroxymethyl-2-methylpyrimidine diphosphate + 4-Methyl-5-(2-phosphooxyethyl)thiazole <=> Diphosphate + Thiamin monophosphate (R03223, EC 2.5.1.3). Catalysed by thiamine-phosphate pyrophosphorylase: OTEC02_05050.

Reaction sequence 39
1. 1,6-Anhydro-N-acetyl-beta-muramate <=> N-Acetylmuramic acid 6-phosphate. ATP + 1,6-Anhydro-N-acetyl-beta-muramate + H2O <=> ADP + N-Acetylmuramic acid 6-phosphate (R12755, EC 2.7.1.170). Catalysed by anhydro-N-acetylmuramic acid kinase: OTEC02_00070.
2. N-Acetylmuramic acid 6-phosphate <=> N-Acetylmuramate. N-Acetylmuramic acid 6-phosphate + H2O <=> N-Acetylmuramate + Orthophosphate (R11785, EC 3.1.3.105). Catalysed by N-acetyl-D-muramate 6-phosphate phosphatase: OTEC02_18605.
3. N-Acetylmuramate <=> N-Acetylmuramic acid alpha-1-phosphate. N-Acetylmuramate + ATP <=> N-Acetylmuramic acid alpha-1-phosphate + ADP (R11024, EC 2.7.1.221). Catalysed by N-acetylmuramate 1-kinase: OTEC02_10370.
4. N-Acetylmuramic acid alpha-1-phosphate <=> UDP-N-acetylmuramate. N-Acetylmuramic acid alpha-1-phosphate + UTP <=> UDP-N-acetylmuramate + Diphosphate (R11025, EC 2.7.7.99). Catalysed by N-acetyl-alpha-D-muramate 1-phosphate uridylyltransferase: OTEC02_10365.

Reaction sequence 40
1. 3-Phospho-D-glycerate <=> 3-Phosphonooxypyruvate. 3-Phospho-D-glycerate + NAD+ <=> 3-Phosphonooxypyruvate + NADH + H+ (R01513, EC 1.1.1.95). Catalysed by D-3-phosphoglycerate dehydrogenase / 2-oxoglutarate reductase: OTEC02_01725.
2. 3-Phosphonooxypyruvate <=> O-Phospho-L-serine. O-Phospho-L-serine + 2-Oxoglutarate <=> 3-Phosphonooxypyruvate + L-Glutamate (R04173, EC 2.6.1.52). Catalysed by phosphoserine aminotransferase: OTEC02_04465.
3. O-Phospho-L-serine <=> L-Serine. O-Phospho-L-serine + H2O <=> L-Serine + Orthophosphate (R00582, EC 3.1.3.3). Catalysed by phosphoserine phosphatase: OTEC02_00485; phosphoserine / homoserine phosphotransferase: OTEC02_03585.

Reaction sequence 41
1. Chorismate <=> Prephenate (R01715, EC 5.4.99.5). Catalysed by chorismate mutase: OTEC02_06955; chorismate mutase / prephenate dehydratase: OTEC02_05900.
2. Prephenate <=> Phenylpyruvate. Prephenate <=> Phenylpyruvate + H2O + CO2 (R01373, EC 4.2.1.51). Catalysed by chorismate mutase / prephenate dehydratase: OTEC02_05900.
3. Phenylpyruvate <=> L-Phenylalanine. L-Phenylalanine + 2-Oxoglutarate <=> Phenylpyruvate + L-Glutamate (R00694, EC 2.6.1.1, 2.6.1.57, 2.6.1.9). Catalysed by aspartate aminotransferase: OTEC02_04840; histidinol-phosphate aminotransferase: OTEC02_15600; aromatic-amino-acid transaminase: OTEC02_18405.

Reaction sequence 42
1. Chorismate <=> Prephenate. Reaction R01715 (OTEC02_06955, OTEC02_05900), as in step 1 of reaction sequence 41.
2. Prephenate <=> L-Arogenate. Oxaloacetate + L-Arogenate <=> L-Aspartate + Prephenate (R01731, EC 2.6.1.57). Catalysed by aromatic-amino-acid transaminase: OTEC02_18405.
3. L-Arogenate <=> L-Tyrosine. L-Arogenate + NAD+ <=> L-Tyrosine + CO2 + NADH + H+ (R00732, EC 1.3.1.43). Catalysed by cyclohexadieny/prephenate dehydrogenase / 3-phosphoshikimate 1-carboxyvinyltransferase: OTEC02_05905.

Reaction sequence 43
1. L-Glutamate <=> L-Glutamyl 5-phosphate. ATP + L-Glutamate <=> ADP + L-Glutamyl 5-phosphate (R00239, EC 2.7.2.11). Catalysed by glutamate 5-kinase: OTEC02_04895.
2. L-Glutamyl 5-phosphate <=> L-Glutamate 5-semialdehyde. L-Glutamate 5-semialdehyde + Orthophosphate + NADP+ <=> L-Glutamyl 5-phosphate + NADPH + H+ (R03313, EC 1.2.1.41). Catalysed by glutamate-5-semialdehyde dehydrogenase: OTEC02_16300.
3. L-Glutamate 5-semialdehyde <=> (S)-1-Pyrroline-5-carboxylate. L-Glutamate 5-semialdehyde <=> (S)-1-Pyrroline-5-carboxylate + H2O (R03314). Non-enzymatic.
4. (S)-1-Pyrroline-5-carboxylate <=> L-Proline. L-Proline + NADP+ <=> (S)-1-Pyrroline-5-carboxylate + NADPH + H+ (R01251, EC 1.5.1.2). Catalysed by pyrroline-5-carboxylate reductase: OTEC02_12825, OTEC02_15725.

Reaction sequence 44
1. Choline <=> Betaine aldehyde. Choline + Acceptor <=> Betaine aldehyde + Reduced acceptor (R01025, EC 1.1.99.1). Catalysed by choline dehydrogenase: OTEC02_14250.
2. Betaine aldehyde <=> Betaine. Betaine aldehyde + NAD+ + H2O <=> Betaine + NADH + 2 H+ (R02565, EC 1.2.1.8). Catalysed by betaine-aldehyde dehydrogenase: OTEC02_04335, OTEC02_13480, OTEC02_14245. Alternatively: Betaine aldehyde + NADP+ + H2O <=> Betaine + NADPH + 2 H+ (R02566, EC 1.2.1.8). Catalysed by betaine-aldehyde dehydrogenase: OTEC02_04335, OTEC02_13480, OTEC02_14245.

Reaction sequence 45
1. Carbamoyl phosphate + L-Ornithine <=> L-Citrulline. Carbamoyl phosphate + L-Ornithine <=> Orthophosphate + L-Citrulline (R01398, EC 2.1.3.3). Catalysed by ornithine carbamoyltransferase: OTEC02_07535.
2. L-Citrulline + L-Aspartate <=> N-(L-Arginino)succinate. ATP + L-Citrulline + L-Aspartate <=> AMP + Diphosphate + N-(L-Arginino)succinate (R01954, EC 6.3.4.5). Catalysed by argininosuccinate synthase: OTEC02_13550.
3. N-(L-Arginino)succinate <=> L-Arginine + Fumarate. N-(L-Arginino)succinate <=> Fumarate + L-Arginine (R01086, EC 4.3.2.1). Catalysed by argininosuccinate lyase: OTEC02_17470.

Reaction sequence 46
1. L-Serine <=> O-Acetyl-L-serine. L-Serine + Acetyl-CoA <=> O-Acetyl-L-serine + CoA (R00586, EC 2.3.1.30). Catalysed by serine O-acetyltransferase: OTEC02_10830, OTEC02_11120.
2. O-Acetyl-L-serine + Hydrogen sulfide <=> L-Cysteine. O-Acetyl-L-serine + Hydrogen sulfide <=> L-Cysteine + Acetate (R00897, EC 2.5.1.47). Catalysed by cysteine synthase: OTEC02_17820.

Reaction sequence 47 (genes listed for only part of it)
1. Putrescine <=> N-Acetylputrescine. Reaction R01156. No gene is listed for this step.
2. N-Acetylputrescine <=> N4-Acetylaminobutanal. N-Acetylputrescine + H2O + Oxygen <=> N4-Acetylaminobutanal + Ammonia + Hydrogen peroxide (R04025, EC 1.4.3.4). Catalysed by monoamine oxidase: OTEC02_18215.
3. N4-Acetylaminobutanal <=> 4-Acetamidobutanoate. N4-Acetylaminobutanal + NAD+ + H2O <=> 4-Acetamidobutanoate + NADH + H+ (R05050, EC 1.2.1.3). Catalysed by aldehyde dehydrogenase (NAD+): OTEC02_08410, OTEC02_08735.
4. 4-Acetamidobutanoate <=> 4-Aminobutanoate. Reaction R01987. No gene is listed for this step.

Reaction sequence 48
1. L-Glutamate <=> gamma-L-Glutamyl-L-cysteine. ATP + L-Glutamate + L-Cysteine <=> ADP + Orthophosphate + gamma-L-Glutamyl-L-cysteine (R00894, EC 6.3.2.2). Catalysed by glutamate---cysteine ligase: OTEC02_00590.
2. gamma-L-Glutamyl-L-cysteine <=> Glutathione. ATP + gamma-L-Glutamyl-L-cysteine + Glycine <=> ADP + Orthophosphate + Glutathione (R00497, EC 6.3.2.3). Catalysed by glutathione synthase: OTEC02_00735.

Reaction sequence 49
1. Benzene <=> Phenol. Benzene + Oxygen + NADH + H+ <=> Phenol + NAD+ + H2O (R10042, EC 1.14.13.244). Catalysed by phenol/toluene 2-monooxygenase (NADH) P3/A3: OTEC02_12955; phenol/toluene 2-monooxygenase (NADH) P1/A1: OTEC02_12945; phenol/toluene 2-monooxygenase (NADH) P2/A2: OTEC02_12950; phenol/toluene 2-monooxygenase (NADH) P4/A4: OTEC02_12960; phenol/toluene 2-monooxygenase (NADH) P5/A5: OTEC02_12965; phenol/toluene 2-monooxygenase (NADH) P0/A0: OTEC02_12940.
2. Phenol <=> Catechol. Phenol + Oxygen + NADH + H+ <=> Catechol + NAD+ + H2O (R10043, EC 1.14.13.244). Catalysed by phenol/toluene 2-monooxygenase (NADH) P3/A3: OTEC02_12955; phenol/toluene 2-monooxygenase (NADH) P1/A1: OTEC02_12945; phenol/toluene 2-monooxygenase (NADH) P2/A2: OTEC02_12950; phenol/toluene 2-monooxygenase (NADH) P4/A4: OTEC02_12960; phenol/toluene 2-monooxygenase (NADH) P5/A5: OTEC02_12965; phenol/toluene 2-monooxygenase (NADH) P0/A0: OTEC02_12940.

Reaction sequence 50
1. Anthranilate <=> Catechol. Anthranilate + Oxygen + NADH + H+ <=> Catechol + Ammonia + CO2 + NAD+ (R00823, EC 1.14.12.1). Catalysed by anthranilate 1,2-dioxygenase (deaminating, decarboxylating) large subunit: OTEC02_09510; anthranilate 1,2-dioxygenase (deaminating, decarboxylating) small subunit: OTEC02_09515; anthranilate 1,2-dioxygenase reductase component: antC (OTEC02_09520). Alternatively: Anthranilate + Oxygen + NADPH + H+ <=> Catechol + Ammonia + CO2 + NADP+ (R00825, EC 1.14.12.1). Catalysed by anthranilate 1,2-dioxygenase (deaminating, decarboxylating) large subunit: OTEC02_09510; anthranilate 1,2-dioxygenase (deaminating, decarboxylating) small subunit: OTEC02_09515; anthranilate 1,2-dioxygenase reductase component: antC.

Reaction sequence 51
1. L-Proline <=> (S)-1-Pyrroline-5-carboxylate. L-Proline + Quinone <=> (S)-1-Pyrroline-5-carboxylate + Hydroquinone (R01253, EC 1.5.5.2). Catalysed by RHH-type transcriptional regulator, proline utilization regulon repressor / proline dehydrogenase / delta 1-pyrroline-5-carboxylate dehydrogenase: putA (OTEC02_10475).
2. (S)-1-Pyrroline-5-carboxylate <=> L-Glutamate 5-semialdehyde. L-Glutamate 5-semialdehyde <=> (S)-1-Pyrroline-5-carboxylate + H2O (R03314). Non-enzymatic.
3. L-Glutamate 5-semialdehyde <=> L-Glutamate. L-Glutamate 5-semialdehyde + NADP+ + H2O <=> L-Glutamate + NADPH + H+ (R13148, EC 1.2.1.88). Catalysed by RHH-type transcriptional regulator, proline utilization regulon repressor / proline dehydrogenase / delta 1-pyrroline-5-carboxylate dehydrogenase: putA.

Reaction sequence 52 (genes listed for only part of it)
1. UDP-N-acetyl-alpha-D-glucosamine <=> UDP-3-O-(3-hydroxytetradecanoyl)-N-acetylglucosamine. (3R)-3-Hydroxytetradecanoyl-[acyl-carrier protein] + UDP-N-acetyl-alpha-D-glucosamine <=> Acyl-carrier protein + UDP-3-O-(3-hydroxytetradecanoyl)-N-acetylglucosamine (R04567, EC 2.3.1.129). Catalysed by UDP-N-acetylglucosamine acyltransferase: OTEC02_07615.
2. UDP-3-O-(3-hydroxytetradecanoyl)-N-acetylglucosamine <=> UDP-3-O-(3-hydroxytetradecanoyl)-D-glucosamine. UDP-3-O-(3-hydroxytetradecanoyl)-N-acetylglucosamine + H2O <=> UDP-3-O-(3-hydroxytetradecanoyl)-D-glucosamine + Acetate (R04587, EC 3.5.1.108). Catalysed by UDP-3-O-[3-hydroxymyristoyl] N-acetylglucosamine deacetylase: OTEC02_00770.
3. UDP-3-O-(3-hydroxytetradecanoyl)-D-glucosamine <=> UDP-2,3-bis(3-hydroxytetradecanoyl)glucosamine. UDP-3-O-(3-hydroxytetradecanoyl)-D-glucosamine + (3R)-3-Hydroxytetradecanoyl-[acyl-carrier protein] <=> UDP-2,3-bis(3-hydroxytetradecanoyl)glucosamine + Acyl-carrier protein (R04550, EC 2.3.1.191). Catalysed by UDP-3-O-[3-hydroxymyristoyl] glucosamine N-acyltransferase: OTEC02_07605.
4. UDP-2,3-bis(3-hydroxytetradecanoyl)glucosamine <=> Lipid X. UDP-2,3-bis(3-hydroxytetradecanoyl)glucosamine + H2O <=> UMP + Lipid X (R04549, EC 3.6.1.54). Catalysed by UDP-2,3-diacylglucosamine hydrolase: OTEC02_06825.
5. UDP-2,3-bis(3-hydroxytetradecanoyl)glucosamine + Lipid X <=> Lipid A disaccharide. UDP-2,3-bis(3-hydroxytetradecanoyl)glucosamine + Lipid X <=> UDP + Lipid A disaccharide (R04606, EC 2.4.1.182). Catalysed by lipid-A-disaccharide synthase: OTEC02_09925.
6. Lipid A disaccharide <=> 2,3,2'3'-Tetrakis(3-hydroxytetradecanoyl)-D-glucosaminyl-1,6-beta-D-glucosamine 1,4'-bisphosphate. ATP + Lipid A disaccharide <=> ADP + 2,3,2'3'-Tetrakis(3-hydroxytetradecanoyl)-D-glucosaminyl-1,6-beta-D-glucosamine 1,4'-bisphosphate (R04657, EC 2.7.1.130). Catalysed by tetraacyldisaccharide 4'-kinase: OTEC02_10330.
7. 2,3,2'3'-Tetrakis(3-hydroxytetradecanoyl)-D-glucosaminyl-1,6-beta-D-glucosamine 1,4'-bisphosphate <=> 3-Deoxy-D-manno-octulosonyl-lipid IV(A). 2,3,2'3'-Tetrakis(3-hydroxytetradecanoyl)-D-glucosaminyl-1,6-beta-D-glucosamine 1,4'-bisphosphate + CMP-3-deoxy-D-manno-octulosonate <=> 3-Deoxy-D-manno-octulosonyl-lipid IV(A) + CMP (R04658, EC 2.4.99.12). Catalysed by 3-deoxy-D-manno-octulosonic-acid transferase: OTEC02_00860.
8. 3-Deoxy-D-manno-octulosonyl-lipid IV(A) <=> KDO2-lipid IVA. 3-Deoxy-D-manno-octulosonyl-lipid IV(A) + CMP-3-deoxy-D-manno-octulosonate <=> KDO2-lipid IVA + CMP (R05074, EC 2.4.99.13). Catalysed by 3-deoxy-D-manno-octulosonic-acid transferase: OTEC02_00860.
9. KDO2-lipid IVA <=> Lauroyl-KDO2-lipid IV(A). Dodecanoyl-[acyl-carrier protein] + KDO2-lipid IVA <=> Lauroyl-KDO2-lipid IV(A) + Acyl-carrier protein (R05146, EC 2.3.1.241). Catalysed by Kdo2-lipid IVA lauroyltransferase/acyltransferase: OTEC02_04500, OTEC02_12840, OTEC02_16595.
10. Lauroyl-KDO2-lipid IV(A) <=> KDO2-lipid A. Reaction R05075. No gene is listed for this step.

Reaction sequence 53 (genes listed for only part of it)
1. L-Aspartate <=> 4-Phospho-L-aspartate. Reaction R00480 (OTEC02_13205), as in step 1 of reaction sequence 9.
2. 4-Phospho-L-aspartate <=> L-Aspartate 4-semialdehyde. Reaction R02291 (OTEC02_16615), as in step 2 of reaction sequence 9.
3. L-Aspartate 4-semialdehyde <=> L-Homoserine. Reaction R01773 (OTEC02_09720, OTEC02_17570), as in step 3 of reaction sequence 20. Alternatively: Reaction R01775 (OTEC02_09720, OTEC02_17570), as in step 3 of reaction sequence 20.
4. L-Homoserine <=> O-Succinyl-L-homoserine. Succinyl-CoA + L-Homoserine <=> CoA + O-Succinyl-L-homoserine (R01777, EC 2.3.1.46). Catalysed by homoserine O-acetyltransferase/O-succinyltransferase: OTEC02_16390.
5. O-Succinyl-L-homoserine <=> L-Cystathionine. Reaction R03260. No gene is listed for this step.
6. From the product of step 3: L-Homoserine <=> O-Phospho-L-homoserine. Reaction R01771 (OTEC02_03585, OTEC02_01240), as in step 4 of reaction sequence 20.
7. O-Phospho-L-homoserine <=> L-Cystathionine. Reaction R13363. No gene is listed for this step.
8. L-Cystathionine <=> L-Homocysteine. L-Cystathionine + H2O <=> L-Homocysteine + Ammonia + Pyruvate (R01286, EC 4.4.1.13). Catalysed by cysteine-S-conjugate beta-lyase: OTEC02_02090.
9. L-Homocysteine <=> L-Methionine. 5-Methyltetrahydrofolate + L-Homocysteine <=> Tetrahydrofolate + L-Methionine (R00946, EC 2.1.1.13). Catalysed by 5-methyltetrahydrofolate--homocysteine methyltransferase: OTEC02_14015. Alternatively: 5-Methyltetrahydropteroyltri-L-glutamate + L-Homocysteine <=> Tetrahydropteroyltri-L-glutamate + L-Methionine (R04405, EC 2.1.1.14). Catalysed by 5-methyltetrahydropteroyltriglutamate--homocysteine methyltransferase: OTEC02_15330.

Reaction sequence 54 (genes listed for only part of it)
1. Acetyl-CoA <=> Pyruvate. Reaction R01196 or R10866. No gene is listed for this step.
2. Pyruvate <=> Phosphoenolpyruvate. ATP + Pyruvate + H2O <=> AMP + Phosphoenolpyruvate + Orthophosphate (R00199, EC 2.7.9.2). Catalysed by pyruvate, water dikinase: OTEC02_06530.
3. Phosphoenolpyruvate <=> Oxaloacetate. Orthophosphate + Oxaloacetate <=> H2O + Phosphoenolpyruvate + CO2 (R00345, EC 4.1.1.31). Catalysed by phosphoenolpyruvate carboxylase: OTEC02_00160.
4. Oxaloacetate <=> (S)-Malate. Reaction R00342 (OTEC02_02395), as in step 10 of reaction sequence 3.
5. (S)-Malate <=> Fumarate. Reaction R01082 (OTEC02_16345, OTEC02_07485), as in step 9 of reaction sequence 3.
6. Fumarate <=> Succinate. Reaction R02164 (OTEC02_03945, sdhB, OTEC02_03935, OTEC02_03940), as in step 8 of reaction sequence 3.
7. Succinate <=> Succinyl-CoA. Reaction R00405 (OTEC02_03985, OTEC02_03980), as in step 7 of reaction sequence 3.
8. Succinyl-CoA <=> 2-Oxoglutarate. Reaction R01197. No gene is listed for this step.
9. 2-Oxoglutarate <=> Isocitrate. Reaction R00267 (OTEC02_04985, OTEC02_04995), as in step 3 of reaction sequence 3.
10. Isocitrate <=> cis-Aconitate. Reaction R01900 (OTEC02_16000), as in step 2 of reaction sequence 3.
11. cis-Aconitate <=> Citrate. Reaction R01325 (OTEC02_16000), as in step 2 of reaction sequence 3.
12. Citrate <=> (3S)-Citryl-CoA. Reaction R01322. No gene is listed for this step.
13. (3S)-Citryl-CoA <=> Oxaloacetate + Acetyl-CoA. Reaction R00354. No gene is listed for this step.

This pathway is Metabolic pathways - Acinetobacter lactucae.
KEGG pathway alc01100
